Glycolysis/gluconeogenesis in Enterococcus faecalis SS 6
Subsystem of AGORA2 Enterococcus faecalis SS 6, a genome-scale metabolic model of Enterococcus faecalis SS 6, version 2.01. It holds 30 reactions and 38 genes.

1. 6-phospho-beta-glucosidase, EC 3.2.1.86
   Water + Salicin 6-phosphate → 2-(Hydroxymethyl)phenol + D-Glucose 6-phosphate  (cytosol)
   Genes: UCG_RS11105 or UCG_RS14940 or UCG_RS05210 or UCG_RS05310 or UCG_RS10460 or UCG_RS09600 or UCG_RS05215

2. alpha-D-Glucose 6-phosphate ketol-isomerase, EC 5.3.1.9
   D-Glucose 6-phosphate ⇌ beta-D-glucose 6-phosphate  (cytosol)
   Genes: UCG_RS10490

3. beta-D-Glucose 6-phosphate ketol-isomerase, EC 5.3.1.9
   beta-D-glucose 6-phosphate ⇌ D-Fructose 6-phosphate  (cytosol)
   Genes: UCG_RS10490

4. Phosphofructokinase, EC 2.7.1.11
   ATP + D-Fructose 6-phosphate → ADP + D-Fructose 1,6-bisphosphate + proton  (cytosol)
   Genes: 1158621.3.960_22.peg

5. Fructose-Bisphosphate Aldolase, EC 4.1.2.13
   D-Fructose 1,6-bisphosphate ⇌ Dihydroxyacetone phosphate + Glyceraldehyde 3-phosphate  (cytosol)
   Genes: 1158621.3.1129_5.peg

6. Triose-Phosphate Isomerase, EC 5.3.1.1
   Dihydroxyacetone phosphate ⇌ Glyceraldehyde 3-phosphate  (cytosol)
   Genes: 1158621.3.1853_45.peg

7. Glyceraldehyde-3-Phosphate Dehydrogenase, EC 1.2.1.12, 1.2.1.59
   Glyceraldehyde 3-phosphate + Nicotinamide adenine dinucleotide + hydrogenphosphate ⇌ 3-Phospho-D-glyceroyl phosphate + proton + Nicotinamide adenine dinucleotide - reduced  (cytosol)

8. Phosphoglycerate Kinase, EC 2.7.2.3
   3-Phospho-D-glycerate + ATP ⇌ 3-Phospho-D-glyceroyl phosphate + ADP  (cytosol)
   Genes: 1158621.3.1854_30.peg

9. Fructose-Bisphosphatase, EC 3.1.3.11
   D-Fructose 1,6-bisphosphate + Water → D-Fructose 6-phosphate + hydrogenphosphate  (cytosol)
   Genes: 1158621.3.1392_9.peg

10. Glucose-6-Phosphate Isomerase, EC 5.3.1.9
   D-Glucose 6-phosphate ⇌ D-Fructose 6-phosphate  (cytosol)
   Genes: 1158621.3.1375_27.peg

11. phosphoglucomutase, EC 5.4.2.2
   beta D-Glucose 1-phosphate ⇌ beta-D-glucose 6-phosphate  (cytosol)
   Genes: UCG_RS07850 or UCG_RS17270

12. Phosphoglucomutase, EC 5.4.2.2, 5.4.2.5, 5.4.2.8
   D-Glucose 1-phosphate ⇌ D-Glucose 6-phosphate  (cytosol)

13. Salicin 6 phosphate glucohydrolase, EC 3.2.1.86
   Water + Salicin 6-phosphate → 2-(Hydroxymethyl)phenol + beta-D-glucose 6-phosphate  (cytosol)
   Genes: UCG_RS05215 or UCG_RS09600 or UCG_RS05310 or UCG_RS14940 or UCG_RS05210 or UCG_RS11105 or UCG_RS10460

14. Arbutin 6-phosphate glucohydrolase, EC 3.2.1.86
   Arbutin 6-phosphate + Water → D-Glucose 6-phosphate + Hydroquinone  (cytosol)
   Genes: UCG_RS11105 or UCG_RS05210 or UCG_RS14940 or UCG_RS05310 or UCG_RS10460 or UCG_RS09600 or UCG_RS05215

15. Arbutin 6-phosphate glucohydrolase, EC 3.2.1.86
   Arbutin 6-phosphate + Water → beta-D-glucose 6-phosphate + Hydroquinone  (cytosol)
   Genes: UCG_RS05210 or UCG_RS14940 or UCG_RS05310 or UCG_RS11105 or UCG_RS10460 or UCG_RS05215 or UCG_RS09600

16. Acetyl Coenzyme A Synthetase, EC 6.2.1.1
   Acetate + ATP + Coenzyme A → Acetyl-CoA + AMP + Diphosphate  (cytosol)

17. pyruvate dehydrogenase (dihydrolipoamide) reversible, EC 2.3.1.12
   S-Acetyldihydrolipoamide + Coenzyme A ⇌ Acetyl-CoA + dihydrolipoamide  (cytosol)
   Genes: UCG_RS10185

18. pyruvate dehydrogenase (dihydrolipoamide dehydrogenase), EC 1.8.1.4
   dihydrolipoamide + Nicotinamide adenine dinucleotide → proton + lipoamide + Nicotinamide adenine dinucleotide - reduced  (cytosol)
   Genes: UCG_RS11360 or UCG_RS10190 or UCG_RS06025

19. alcohol dehydrogenase (ethanol), EC 1.1.1.1, 1.1.1.71
   Ethanol + Nicotinamide adenine dinucleotide ⇌ Acetaldehyde + proton + Nicotinamide adenine dinucleotide - reduced  (cytosol)
   Genes: UCG_RS07575 or UCG_RS11240 or UCG_RS12445

20. 6-phospho-beta-glucosidase, EC 3.2.1.86
   6-Phospho-beta-D-glucosyl-(1,4)-D-glucose + Water → D-Glucose 6-phosphate + D-glucose  (cytosol)
   Genes: UCG_RS09600 or UCG_RS05215 or UCG_RS10460 or UCG_RS11105 or UCG_RS14940 or UCG_RS05210 or UCG_RS05310

21. aldose 1-epimerase (glucose), reversible, EC 5.1.3.3
   beta D-glucose ⇌ D-glucose  (cytosol)
   Genes: UCG_RS08520 or UCG_RS07845

22. Hexokinase (D-Glucose:ATP), EC 2.7.1.1, 2.7.1.2
   ATP + D-glucose → ADP + D-Glucose 6-phosphate + proton  (cytosol)
   Genes: UCG_RS15840

23. Enolase, EC 4.2.1.11
   D-Glycerate 2-phosphate ⇌ Water + Phosphoenolpyruvate  (cytosol)
   Genes: 1158621.3.1852_3.peg

24. Pyruvate Kinase, EC 2.7.1.40
   ADP + proton + Phosphoenolpyruvate → ATP + Pyruvate  (cytosol)
   Genes: 1158621.3.961_36.peg

25. L-Lactate Dehydrogenase, EC 1.1.1.27
   L-lactate + Nicotinamide adenine dinucleotide ⇌ proton + Nicotinamide adenine dinucleotide - reduced + Pyruvate  (cytosol)
   Genes: UCG_RS04675 or UCG_RS06315

26. Pyruvate,phosphate dikinase., EC 2.7.9.1
   ATP + hydrogenphosphate + Pyruvate → AMP + proton + Phosphoenolpyruvate + Diphosphate  (cytosol)
   Genes: UCG_RS08215

27. fructose-1-phosphate kinase, EC 2.7.1.56
   ATP + D-Fructose 1-phosphate → ADP + D-Fructose 1,6-bisphosphate + proton  (cytosol)
   Genes: (UCG_RS06710 or UCG_RS06585) and (UCG_RS12355 or UCG_RS06585 or UCG_RS06130)

28. ATPD-glucose 6-phosphotransferase, EC 2.7.1.1
   ATP + beta D-glucose → ADP + beta-D-glucose 6-phosphate + proton  (cytosol)
   Genes: UCG_RS15840

29. Phosphofructokinase, EC 2.7.1.11
   ATP + D-Tagatose 6-phosphate → ADP + proton + D-Tagatose 1,6-biphosphate  (cytosol)
   Genes: ((UCG_RS12355 or UCG_RS06585 or UCG_RS06130) and (UCG_RS06710 or UCG_RS06585)) or UCG_RS08315

30. Phosphoglycerate Mutase, EC 5.4.2.1, 5.4.2.11, 5.4.2.12
   D-Glycerate 2-phosphate ⇌ 3-Phospho-D-glycerate  (cytosol)
   Genes: 1158621.3.196_33.peg or 1158621.3.536_33.peg